Lactobacillus rhamnosus strain 769_LRHA (Tjmoutinho/Lactobacillus): Chloroalkane and chloroalkene degradation
Organism: Lacticaseibacillus rhamnosus
3 reactions and 3 genes.
The model file names no subsystems; reactions are grouped by the subsystem or pathway that their identifiers have in BiGG, VMH, KEGG or MetaCyc, so a group may be only a fragment of its pathway.

1. trans-3-Chloro-2-propene-1-ol:NAD+ oxidoreductase, EC 1.1.1.1
   NAD + trans-3-Chloro-2-propene-1-ol <-> NADH + H+ + 3-Chloroallyl aldehyde  (cytosol)
   Genes: 47715__SBML_DOToSBML_DOT__peg_._2023 or 47715__SBML_DOToSBML_DOT__peg_._846

2. cis-3-Chloro-2-propene-1-ol:NAD+ oxidoreductase, EC 1.1.1.1
   NAD + cis-3-Chloro-2-propene-1-ol <-> NADH + H+ + cis-3-Chloroallyl aldehyde  (cytosol)
   Genes: 47715__SBML_DOToSBML_DOT__peg_._2023 or 47715__SBML_DOToSBML_DOT__peg_._846

3. dichloromethane chloride-lyase (adding H2O; chloride-hydrolysing; formaldehyde-forming), EC 4.5.1.3
   H2O + Dichloromethane <-> Formaldehyde + 2 H+ + 2 Cl-  (cytosol)
   Genes: 47715__SBML_DOToSBML_DOT__peg_._2899

Genes: 47715__SBML_DOToSBML_DOT__peg_._2023, 47715__SBML_DOToSBML_DOT__peg_._846, 47715__SBML_DOToSBML_DOT__peg_._2899